Bacillus_subtilis_subsp._subtilis_str._168_SEED_model (yw595/SEED): Naphthalene degradation
Organism: Bacillus subtilis subsp. subtilis str. 168
4 reactions and 2 genes.
The model file names no subsystems; reactions are grouped by the subsystem or pathway that their identifiers have in BiGG, VMH, KEGG or MetaCyc, so a group may be only a fragment of its pathway.

reaction | equation | compartment | EC | gene rule | PMID
salicylate,NADH:oxygen oxidoreductase | NADH + O2 + 2 H+ + 4-Hydroxymethylsalicylate -> H2O + NAD + CO2 + 4-Hydroxymethylcatechol | cytosol | 1.14.13.1 | peg.723 | -
salicylate,NADH:oxygen oxidoreductase | NADH + O2 + 2 H+ + 3-Methylsalicylate -> H2O + NAD + CO2 + 3-Methylcatechol | cytosol | 1.14.13.1 | peg.723 | -
salicylate,NADH:oxygen oxidoreductase | NADH + O2 + 2 H+ + m-Cresotic acid -> H2O + NAD + CO2 + 4-Methylcatechol | cytosol | 1.14.13.1 | peg.723 | -
rxn04712 | Fumarate + 2-Methylnaphthalene -> Naphthyl-2-methyl-succinic acid | cytosol | 4.1.99.- | peg.1395 | -

Genes: peg.723, peg.1395